L-phenylalanine degradation II (anaerobic) in an organism or community that the file does not name
Subsystem of ecoli_k12_genome (kshitijtandon/fisabio-gapseq-workshop), a genome-scale metabolic model of an organism or community that the file does not name. It holds 4 reactions and 10 genes.

reaction | equation | compartment | EC | gene rule | PMID
L-Tryptophan:2-oxoglutarate aminotransferase | 2-Oxoglutarate + L-Tryptophan <-> L-Glutamate + Indolepyruvate | cytosol | 2.6.1.1, 2.6.1.57, 2.6.1.27 | NP_415448.1 or NP_418478.1 | -
L-Phenylalanine:2-oxoglutarate aminotransferase | 2-Oxoglutarate + L-Phenylalanine <-> L-Glutamate + Phenylpyruvate | cytosol | 2.6.1.1, 2.6.1.57, 2.6.1.27 | NP_415448.1 or NP_418478.1 | -
5-Hydroxy-L-tryptophan:2-oxoglutarate aminotransferase | 2-Oxoglutarate + 5-Hydroxy-L-tryptophan <-> L-Glutamate + 5-Hydroxyindolepyruvate | cytosol | 2.6.1.1, 2.6.1.57, 2.6.1.27 | NP_415448.1 or NP_418478.1 | -
Phenylacetaldehyde:NAD+ oxidoreductase | H2O + NAD + alpha-Tolualdehyde <-> H+ + NADH + PACT | cytosol | 1.2.1.39 | NP_414846.1 or NP_415816.1 or NP_415903.4 or NP_415933.1 or NP_415961.1 or NP_416042.2 or NP_417147.1 or NP_418045.4 | -

Genes: NP_415448.1, NP_418478.1, NP_414846.1, NP_415816.1, NP_415903.4, NP_415933.1, NP_415961.1, NP_416042.2, NP_417147.1, NP_418045.4